1527607.0 (lanl/friendlyNets): Fatty Acid Degradation
Organism: Oryzisolibacter propanilivorax
12 reactions and 41 genes.
The model file names no subsystems; reactions are grouped by the subsystem or pathway that their identifiers have in BiGG, VMH, KEGG or MetaCyc, so a group may be only a fragment of its pathway.

reaction | equation | compartment | EC | gene rule | PMID
rxn02679_c0: Octanoyl-CoA:oxygen 2-oxidoreductase | Octanoyl-CoA + FAD + H+ ⇌ (2E)-Octenoyl-CoA + FADH2 | cytosol | 1.3.3.6, 1.3.99.-, 1.3.99.13 | SDM71806.1 or SDM05763.1 or SDL90607.1 or SDL99700.1 or SDM08744.1 or SDM08343.1 or SDM05192.1 or SDM49495.1 or SDL90637.1 or SDL91170.1 or SDL90501.1 or SDM05618.1 or SDM72916.1 | -
rxn01451_c0: (S)-3-Hydroxybutanoyl-CoA:NAD+ oxidoreductase | NAD + (S)-3-Hydroxybutyryl-CoA ⇌ NADH + H+ + Acetoacetyl-CoA | cytosol | 1.1.1.211, 1.1.1.35 | SDM29956.1 or SDM11049.1 or SDL90440.1 or SDM08445.1 or SDM05646.1 or SDM72882.1 or SDM72958.1 or SDM08401.1 or SDM08652.1 or SDL92111.1 or SDM11174.1 or SDM11185.1 or SDM29887.1 or SDM77789.1 or SDM41357.1 or SDL90996.1 or SDM72882.1 or SDM41357.1 | -
rxn00178_c0: Acetyl-CoA:acetyl-CoA C-acetyltransferase | 2 Acetyl-CoA ⇌ CoA + Acetoacetyl-CoA | cytosol | 2.3.1.9 | SDM71761.1 or SDL90519.1 or SDM08492.1 or SDM72900.1 or SDM08374.1 or SDM41336.1 or SDL94523.1 or SDL90690.1 or SDL90542.1 or SDL90519.1 or SDM72900.1 or SDL98327.1 or SDM08374.1 or SDM41336.1 or SDL94523.1 or SDL90690.1 or SDL90542.1 | -
rxn02720_c0: Lauroyl-CoA:(acceptor) 2,3-oxidoreductase | Lauroyl-CoA + FAD + H+ ⇌ (2E)-Dodecenoyl-CoA + FADH2 | cytosol | 1.3.3.6, 1.3.99.-, 1.3.99.13 | SDM71806.1 or SDM05763.1 or SDL90607.1 or SDL99700.1 or SDM08744.1 or SDM08343.1 or SDM05192.1 or SDM49495.1 or SDL90637.1 or SDL91170.1 or SDL90501.1 or SDM05618.1 or SDM72916.1 | -
rxn03253_c0: Decanoyl-CoA:(acceptor) 2,3-oxidoreductase | Decanoyl-CoA + FAD + H+ ⇌ FADH2 + (2E)-Decenoyl-CoA | cytosol | 1.3.3.6, 1.3.99.-, 1.3.99.13 | SDM71806.1 or SDM05763.1 or SDL90607.1 or SDL99700.1 or SDM08744.1 or SDM08343.1 or SDM05192.1 or SDM49495.1 or SDL90637.1 or SDL91170.1 or SDL90501.1 or SDM05618.1 or SDM72916.1 | -
rxn01802_c0: Glutaryl-CoA:(acceptor) 2,3-oxidoreductase (decarboxylating) | Glutaryl-CoA + FAD + H+ → Crotonyl-CoA + CO2 + FADH2 | cytosol | 1.3.99.7 | SDM05763.1 or SDL90607.1 or SDL99700.1 or SDM08744.1 or SDM08343.1 or SDM05192.1 or SDM52977.1 | -
rxn00872_c0: Butanoyl-CoA:oxygen 2-oxidoreductase | Crotonyl-CoA + FADH2 → Butyryl-CoA + FAD + H+ | cytosol | 1.3.3.6, 1.3.8.1, 1.3.99.- | SDM05633.1 or SDM71806.1 or SDM05763.1 or SDL90607.1 or SDL99700.1 or SDM08744.1 or SDM08343.1 or SDM05192.1 | -
rxn02167_c0: (S)-3-Hydroxybutanoyl-CoA hydro-lyase | (S)-3-Hydroxybutyryl-CoA ⇌ H2O + Crotonyl-CoA | cytosol | 4.2.1.-, 4.2.1.17, 4.2.1.55 | SDM11049.1 or SDL90440.1 or SDM08445.1 or SDM05646.1 or SDM72882.1 or SDM72958.1 or SDM08401.1 or SDM08652.1 or SDL92111.1 or SDM11174.1 or SDM11185.1 or SDM29887.1 or SDM77789.1 or SDM41357.1 or SDL90996.1 | -
rxn02803_c0: Tetradecanoyl-CoA:(acceptor) 2,3-oxidoreductase | FAD + H+ + Myristoyl-CoA ⇌ (2E)-Tetradecenoyl-CoA + FADH2 | cytosol | 1.3.3.6, 1.3.99.-, 1.3.99.13 | SDM05763.1 or SDL90607.1 or SDL99700.1 or SDM08744.1 or SDM08343.1 or SDM05192.1 or SDM49495.1 or SDL90637.1 or SDL91170.1 or SDL90501.1 or SDM05618.1 or SDM72916.1 | -
rxn02345_c0: (S)-3-Hydroxybutanoyl-CoA 3-epimerase | (S)-3-Hydroxybutyryl-CoA ⇌ (R)-3-Hydroxybutanoyl-CoA | cytosol | 5.1.2.3 | SDM72882.1 or SDM41357.1 | -
rxn00946_c0: Palmitoyl-CoA:oxygen 2-oxidoreductase | FAD + H+ + Palmitoyl-CoA ⇌ FADH2 + (2E)-Hexadecenoyl-CoA | cytosol | 1.3.3.6, 1.3.8.9, 1.3.99.- | SDM71806.1 or SDM05763.1 or SDL90607.1 or SDL99700.1 or SDM08744.1 or SDM08343.1 or SDM05192.1 or SDM49495.1 or SDL90637.1 or SDL91170.1 or SDL90501.1 or SDM05618.1 or SDM72916.1 | -
rxn03251_c0: Hexanoyl-CoA:(acceptor) 2,3-oxidoreductase | FAD + H+ + Hexanoyl-CoA ⇌ (2E)-Hexenoyl-CoA + FADH2 | cytosol | 1.3.3.6, 1.3.8.1, 1.3.99.- | SDM71806.1 or SDM05763.1 or SDL90607.1 or SDL99700.1 or SDM08744.1 or SDM08343.1 or SDM05192.1 or SDM49495.1 or SDL90637.1 or SDL91170.1 or SDL90501.1 or SDM05618.1 or SDM72916.1 | -

Genes: SDM71806.1, SDM05763.1, SDL90607.1, SDL99700.1, SDM08744.1, SDM08343.1, SDM05192.1, SDM49495.1, SDL90637.1, SDL91170.1, SDL90501.1, SDM05618.1, SDM72916.1, SDM29956.1, SDM11049.1, SDL90440.1, SDM08445.1, SDM05646.1, SDM72882.1, SDM72958.1, SDM08401.1, SDM08652.1, SDL92111.1, SDM11174.1, SDM11185.1, SDM29887.1, SDM77789.1, SDM41357.1, SDL90996.1, SDM71761.1, SDL90519.1, SDM08492.1, SDM72900.1, SDM08374.1, SDM41336.1, SDL94523.1, SDL90690.1, SDL90542.1, SDL98327.1, SDM52977.1, SDM05633.1